Glycolysis / Gluconeogenesis in an organism or community that the file does not name
Subsystem of SRR9220417.asm1 (Gibbons-Lab/2021_microbiome_course_data), a genome-scale metabolic model of an organism or community that the file does not name. It holds 31 reactions and 39 genes.
The model file names no subsystems; reactions are grouped by the subsystem or pathway that their identifiers have in BiGG, VMH, KEGG or MetaCyc, so a group may be only a fragment of its pathway.

- H2O + Salicin 6-phosphate <-> 2-(Hydroxymethyl)phenol + D-Glucose 6-phosphate in the cytosol. 6-phospho-beta-glucosidase (EC 3.2.1.86), encoded by k141_21_6.
- D-Glucose 6-phosphate + H2O -> D-Glucose + Phosphate in the cytosol. Glucose-6-phosphate phosphatase (EC 3.1.3.58, 3.1.3.9), encoded by k141_109_13 or k141_63_7 or k141_7_29.
- D-Glucose (glc__bD_c) <-> D-Glucose (glc__D_c) in the cytosol. Aldose 1-epimerase (glucose), encoded by k141_96_26.
- Alpha D-glucose <-> D-Glucose in the cytosol. GalMr_2, encoded by k141_85_22.
- ATP + D-Glucose -> ADP + D-Glucose 6-phosphate + H+ in the cytosol. Hexokinase (D-glucose:ATP) (EC 2.7.1.1, 2.7.1.2), encoded by k141_108_15 or k141_18_11.
- D-Glucose 6-phosphate <-> D-Fructose 6-phosphate in the cytosol. Glucose-6-phosphate isomerase (EC 5.3.1.9), encoded by k141_109_37.
- D-Fructose 6-phosphate <-> Dihydroxyacetone + Glyceraldehyde 3-phosphate in the cytosol. Fructose 6-phosphate aldolase (EC 4.1.2), encoded by k141_23_35.
- D-Fructose 1,6-bisphosphate <-> Dihydroxyacetone phosphate + Glyceraldehyde 3-phosphate in the cytosol. Fructose-bisphosphate aldolase (EC 4.1.2.13), encoded by k141_88_7 or k141_96_50.
- Dihydroxyacetone phosphate <-> Glyceraldehyde 3-phosphate in the cytosol. Triose-phosphate isomerase (EC 5.3.1.1), encoded by k141_108_10 or k141_108_9.
- Glyceraldehyde 3-phosphate + Nicotinamide adenine dinucleotide + Phosphate <-> 3-Phospho-D-glyceroyl phosphate + H+ + Nicotinamide adenine dinucleotide - reduced in the cytosol. Glyceraldehyde-3-phosphate dehydrogenase (EC 1.2.1.12, 1.2.1.59), encoded by k141_108_11.
- 3-Phospho-D-glyceroyl phosphate + H+ + Nicotinamide adenine dinucleotide phosphate - reduced -> Glyceraldehyde 3-phosphate + Nicotinamide adenine dinucleotide phosphate + Phosphate in the cytosol. Glyceraldehyde-3-phosphate dehydrogenase (NAD(P)+) (phosphorylating) (EC 1.2.1.13, 1.2.1.59), encoded by k141_108_11.
- 3-Phospho-D-glycerate + ATP <-> 3-Phospho-D-glyceroyl phosphate + ADP in the cytosol. Phosphoglycerate kinase (EC 2.7.2.3), encoded by k141_108_10.
- Beta D glucose 6 phosphate <-> D-Fructose 6-phosphate in the cytosol. Glucose 6 phosphate isomerase (EC 5.3.1.9), encoded by k141_109_37.
- ATP + D-Fructose 6-phosphate -> ADP + D-Fructose 1,6-bisphosphate + H+ in the cytosol. Phosphofructokinase (EC 2.7.1.11), encoded by k141_10_7.
- D-Fructose 1,6-bisphosphate + H2O -> D-Fructose 6-phosphate + Phosphate in the cytosol. Fructose-bisphosphatase (EC 3.1.3.11), encoded by k141_109_42 or k141_26_11.
- Alpha-D-glucose 6 phosphate <-> D-Fructose 6-phosphate in the cytosol. Glucose-6-phosphateisomerase,glycosome, encoded by k141_109_37.
- Ethanol + Nicotinamide adenine dinucleotide phosphate <-> Acetaldehyde + H+ + Nicotinamide adenine dinucleotide phosphate - reduced in the cytosol. Alcohol dehydrogenase (ethanol, NADP) (EC 1.1.1.1, 1.1.1.184, 1.1.1.2, 1.1.1.21, 1.1.1.71), encoded by k141_100_9 or k141_110_8.
- D-Glycerate 2-phosphate <-> H2O + Phosphoenolpyruvate in the cytosol. Enolase (EC 4.2.1.11), encoded by k141_67_16.
- ADP + H+ + Phosphoenolpyruvate -> ATP + Pyruvate in the cytosol. Pyruvate kinase (EC 2.7.1.40), encoded by k141_47_8 or k141_95_48.
- L-Lactate + Nicotinamide adenine dinucleotide <-> H+ + Nicotinamide adenine dinucleotide - reduced + Pyruvate in the cytosol. L-lactate dehydrogenase (EC 1.1.1.27), encoded by k141_27_6 or k141_90_53.
- Coenzyme A + Nicotinamide adenine dinucleotide + Pyruvate -> Acetyl-CoA + CO2 + Nicotinamide adenine dinucleotide - reduced in the cytosol. Pyruvate dehydrogenase (EC 1.2.1.51, 1.2.4.1, 1.8.1.4, 2.3.1.12), encoded by k141_38_26 or k141_38_32.
- Coenzyme A + 2 Oxidized ferredoxin + Pyruvate -> Acetyl-CoA + CO2 + 2 Reduced ferredoxin + H+ in the cytosol. Pyruvate-ferredoxin oxidoreductase (EC 1.2.7.1, 1.2.7.11), encoded by k141_111_8.
- ATP + H2O + Pyruvate -> AMP + 2 H+ + Phosphoenolpyruvate + Phosphate in the cytosol. Phosphoenolpyruvate synthase (EC 2.7.9.2), encoded by k141_64_43.
- D-Glucose 1-phosphate + H2O -> D-Glucose + Phosphate in the cytosol. Glucose-1-phosphatase (EC 3.1.3.10), encoded by k141_109_42 or k141_63_7.
- ATP + D-Glucose 1-phosphate + H+ -> ADPglucose + Diphosphate in the cytosol. Glucose-1-phosphate adenylyltransferase (EC 2.7.7.27), encoded by k141_63_10 or k141_63_11 or k141_66_5 or (k141_63_10 and k141_63_11).
- ATP + Alpha D-glucose -> ADP + Alpha-D-glucose 6 phosphate + H+ in the cytosol. Glucokinase/hexokinase (glc-A), encoded by k141_18_11.
- D-Glucose 1-phosphate <-> Alpha-D-glucose 6 phosphate in the cytosol. Phosphoglucomutase (EC 5.4.2.2, 5.4.2.5), encoded by k141_88_1.
- GTP + Oxaloacetate -> CO2 + GDP + Phosphoenolpyruvate in the cytosol. Phosphoenolpyruvate carboxykinase (GTP) (EC 4.1.1.32), encoded by k141_54_9.
- D-Glycerate 2-phosphate <-> 3-Phospho-D-glycerate in the cytosol. Phosphoglycerate mutase (EC 5.4.2.1, 5.4.2.11, 5.4.2.12), encoded by k141_108_8 or k141_47_1 or k141_54_18 or k141_54_19.
- Glycogen C6H10O5 -> Branching glycogen in the cytosol. 1,4-alpha-glucan branching enzyme (glycogen -> bglycogen) (EC 2.4.1.18), encoded by k141_63_8.
- Branching glycogen -> Glycogen C6H10O5 in the cytosol. Glycogen debranching enzyme (bglycogen -> glycogen) (EC 2.4.1.18), no gene assigned.